Toluene degradation in Brucella canis HSK A52141
Subsystem of Path2Models BMID000000141122, a genome-scale metabolic model of Brucella canis HSK A52141. It holds 3 reactions and 9 genes.
The model assigns no subsystems; reactions are grouped by the KEGG pathway of their KEGG reaction, so a group may be only a fragment of its pathway. Arrows are two-way because the pipeline did not curate directions.

1. Toluene,NADPH:oxogen oxidoreductase (3-hydroxylating), EC 1.14.13.-
   H2O + 3-phenylphenol + NADP(+) <=> H(+) + dioxygen + NADPH + toluene  (intracellular)
   Genes: BCA52141_I2476

2. R05599, EC 4.2.1.-
   H2O + (E)-2-benzylidenesuccinyl-CoA(5-) <=> 2-carboxymethyl-3-hydroxyphenylpropionyl-CoA  (intracellular)
   Genes: MetaCyc_GJV1_2747_MONOMER or MetaCyc_GJV1_3097_MONOMER or MetaCyc_GJV1_324_MONOMER or MetaCyc_GJV1_665_MONOMER or MetaCyc_GJV1_1055_MONOMER or MetaCyc_GJV1_1071_MONOMER or MetaCyc_GJV1_1208_MONOMER

3. R09226, EC 3.1.1.-, 3.1.1.24
   H2O + 4-methyl-3-oxoadipate-enol-lactone <=> H(+) + 4-methyl-3-oxoadipate  (intracellular)
   Genes: MetaCyc_GJV1_2338_MONOMER

Genes: BCA52141_I2476, MetaCyc_GJV1_2747_MONOMER, MetaCyc_GJV1_3097_MONOMER, MetaCyc_GJV1_324_MONOMER, MetaCyc_GJV1_665_MONOMER, MetaCyc_GJV1_1055_MONOMER, MetaCyc_GJV1_1071_MONOMER, MetaCyc_GJV1_1208_MONOMER, MetaCyc_GJV1_2338_MONOMER